Inositol phosphate metabolism in Listeria monocytogenes SLCC5850
Subsystem of Path2Models BMID000000142802, a genome-scale metabolic model of Listeria monocytogenes SLCC5850. It holds 10 reactions and 9 genes.
The model assigns no subsystems; reactions are grouped by the KEGG pathway of their KEGG reaction, so a group may be only a fragment of its pathway. Arrows are two-way because the pipeline did not curate directions.

- glycerone phosphate <-> D-glyceraldehyde 3-phosphate in the intracellular. D-glyceraldehyde-3-phosphate aldose-ketose-isomerase (EC 5.3.1.1), encoded by LMOSLCC5850_0348 or LMOSLCC5850_2459. KEGG R01015.
- H2O + 1D-myo-inositol 3-phosphate(2-) <-> myo-inositol + phosphate in the intracellular. 1D-myo-Inositol 3-phosphate phosphohydrolase (EC 3.1.3.25), encoded by LMOSLCC5850_1072. KEGG R01187.
- H2O + 1D-myo-inositol 4-phosphate(2-) <-> myo-inositol + phosphate in the intracellular. 1D-myo-Inositol 4-phosphate phosphohydrolase (EC 3.1.3.25), encoded by LMOSLCC5850_1072. KEGG R01186.
- H2O + 1D-myo-inositol 1-phosphate(2-) <-> myo-inositol + phosphate in the intracellular. 1D-myo-Inositol 1-phosphate phosphohydrolase (EC 3.1.3.25), encoded by LMOSLCC5850_1072. KEGG R01185.
- H2O + a 1-phosphatidyl-1D-myo-inositol <-> 1,2-diacyl-sn-glycerol + 1D-myo-inositol 1-phosphate(2-) in the intracellular. 1-Phosphatidyl-D-myo-inositol inositolphosphohydrolase (EC 3.1.4.3, 4.6.1.13), encoded by LMOSLCC5850_0199 or LMOSLCC5850_0195. KEGG R03332.
- H(+) + 3D-3,5/4-trihydroxycyclohexane-1,2-dione + H2O <-> H(+) + 5-deoxy-D-glucuronate in the intracellular. 3D-(3,5/4)-Trihydroxycyclohexane-1,2-dione acylhydrolase (decyclizing) (EC 3.7.1.-, 3.7.1.n2), encoded by LMOSLCC5850_0389. KEGG R08603.
- 5-dehydro-2-deoxy-D-gluconate <-> 5-deoxy-D-glucuronate in the intracellular. 5-Deoxy-glucuranate isomerase (EC 5.3.1.-, 5.3.1.n1), encoded by LMOSLCC5850_0387. KEGG R08503.
- H(+) + 6-phosphonato-5-dehydro-2-deoxy-D-gluconate(3-) + ADP <-> 5-dehydro-2-deoxy-D-gluconate + ATP in the intracellular. ATP:5-dehydro-2-deoxy-D-gluconate 6-phosphotransferase (EC 2.7.1.92), encoded by LMOSLCC5850_0388. KEGG R05661.
- CoA + 3-oxopropanoate + NAD(+) <-> NADH(2-) + CO(2) + acetyl-CoA(4-) in the intracellular. 3-Oxopropanoate:NAD+ oxidoreductase (decarboxylating, CoA-acetylating) (EC 1.2.1.-, 1.2.1.18, 1.2.1.27), encoded by LMOSLCC5850_0386. KEGG R00705.
- CO(2) + acetyl-CoA(4-) + NADPH <-> CoA + 3-oxopropanoate + NADP(+) in the intracellular. 3-Oxopropanoate:NADP+ oxidoreductase (decarboxylating, CoA-acetylating) (EC 1.2.1.-, 1.2.1.18), encoded by LMOSLCC5850_0386. KEGG R00706.

Genes: LMOSLCC5850_0348, LMOSLCC5850_2459, LMOSLCC5850_0386, LMOSLCC5850_1072, LMOSLCC5850_0199, LMOSLCC5850_0195, LMOSLCC5850_0389, LMOSLCC5850_0387, LMOSLCC5850_0388